One subsystem of filtered-Reactions.tbl (DriesClose/Validation-PaRMMoSaHN), a genome-scale metabolic model of an organism or community that the file does not name: 4 reactions and 3 genes.

- 2-Oxoglutarate + L-Leucine <=> L-Glutamate + 4MOP in the cytosol. L-Leucine:2-oxoglutarate aminotransferase (EC 2.6.1.42), encoded by BPNJPA_04765.
- 2-Oxoglutarate + L-Valine <=> L-Glutamate + 3-Methyl-2-oxobutanoate in the cytosol. L-Valine:2-oxoglutarate aminotransferase (EC 2.6.1.42), encoded by BPNJPA_04765.
- 2-Oxoglutarate + L-Isoleucine <=> L-Glutamate + 3MOP in the cytosol. L-Isoleucine:2-oxoglutarate aminotransferase (EC 2.6.1.42), encoded by BPNJPA_04765.
- CoA + 2-Oxobutyrate + 2 Oxidizedferredoxin => CO2 + H+ + Propionyl-CoA + 2 Reducedferredoxin in the cytosol. 2-oxobutanoate:ferredoxin 2-oxidoreductase (CoA-propionylating) (EC 1.2.7.1, 1.2.7.2), encoded by BPNJPA_01530 or BPNJPA_04975.

Genes: BPNJPA_04765, BPNJPA_01530, BPNJPA_04975

Subsystem: L-leucine degradation V (oxidative Stickland reaction)